Benzoate degradation in Halomonas salipaludis
Subsystem of 2032625.0 (lanl/friendlyNets), a genome-scale metabolic model of Halomonas salipaludis. It holds 8 reactions and 12 genes.
The model file names no subsystems; reactions are grouped by the subsystem or pathway that their identifiers have in BiGG, VMH, KEGG or MetaCyc, so a group may be only a fragment of its pathway.

1. (S)-3-Hydroxybutanoyl-CoA:NADP+ oxidoreductase (rxn01452_c0), EC 1.1.1.157
   NADP + (S)-3-Hydroxybutyryl-CoA <-> NADPH + Acetoacetyl-CoA + H+  (cytosol)
   Genes: WP_095621220.1

2. 4-hydroxybenzoate,NADPH:oxygen oxidoreductase (3-hydroxylating) (rxn00962_c0), EC 1.14.13.2, 1.14.13.33
   O2 + 4-Hydroxybenzoate + NADPH + H+ -> Protocatechuate + H2O + NADP  (cytosol)
   Genes: WP_095622582.1

3. Protocatechuate:oxygen 3,4-oxidoreductase (decyclizing) (rxn01192_c0), EC 1.13.11.3
   O2 + Protocatechuate -> 3-Carboxy-cis,cis-muconate + 2 H+  (cytosol)
   Genes: WP_095622646.1 or WP_095622647.1

4. 2-Carboxy-2,5-dihydro-5-oxofuran-2-acetate lyase (decyclizing) (rxn02369_c0), EC 5.5.1.2
   4-Carboxymuconolactone <-> H+ + 3-Carboxy-cis,cis-muconate  (cytosol)
   Genes: WP_095622677.1

5. Catechol:oxygen 1,2-oxidoreductase(decyclizing) (rxn00588_c0), EC 1.13.11.1
   Catechol + O2 -> 2 H+ + cis,cis-Muconate  (cytosol)
   Genes: WP_095622577.1

6. 4-Carboxymuconolactone carboxy-lyase (rxn02483_c0), EC 4.1.1.44
   4-Carboxymuconolactone + H+ -> CO2 + 3-oxoadipate-enol-lactone  (cytosol)
   Genes: WP_095622673.1 or WP_095620023.1 or WP_095622391.1

7. 4-Carboxymethylbut-3-en-4-olide enol-lactonohydrolase (rxn02144_c0), EC 3.1.1.24
   H2O + 3-oxoadipate-enol-lactone -> H+ + 3-Oxoadipate  (cytosol)
   Genes: WP_176475908.1 or WP_095622673.1

8. Succinyl-CoA:3-oxoadipate CoA-transferase (rxn02143_c0), EC 2.8.3.6
   3-Oxoadipate + 5 H+ + Succinyl-CoA <-> 3-Oxoadipyl-CoA + Succinate  (cytosol)
   Genes: WP_095622675.1 or WP_095622676.1

Genes: WP_095621220.1, WP_095622582.1, WP_095622577.1, WP_095622675.1, WP_095622676.1, WP_095622646.1, WP_095622647.1, WP_095622673.1, WP_095620023.1, WP_095622391.1, WP_095622677.1, WP_176475908.1